One subsystem of PlantCoreMetabolism v2.0.0 (ljs1002/A-role-for-fermentation-in-aerobic-conditions-as-revealed-by-computational-analysis), a genome-scale metabolic model of an organism or community that the file does not name: 4 reactions.

reaction | equation | compartment | EC | gene rule | PMID
SAICARSYN-RXN:Phosphoribosylaminoimidazole-succinocarboxamide synthetase | 0.1 aATP + L-ASPARTATE + 0.88 PHOSPHORIBOSYL-CARBOXY-AMINOIMIDAZOLE + 0.9 ATP + 0.12 aPHOSPHORIBOSYL-CARBOXY-AMINOIMIDAZOLE => P-RIBOSYL-4-SUCCCARB-AMINOIMIDAZOLE + 0.2 aADP + Pi + 0.8 ADP + 1.02 H+ | plastid | 6.3.2.6 | - | -
AICARSYN-RXN:Adenylosuccinate lyase | P-RIBOSYL-4-SUCCCARB-AMINOIMIDAZOLE => Fumarate + AICAR | plastid | 4.3.2.2 | - | -
AICARTRANSFORM-RXN:Phosphoribosylaminoimidazolecarboxamide formyltransferase | 10-FORMYL-THF + AICAR => Tetrahydrofolate + PHOSPHORIBOSYL-FORMAMIDO-CARBOXAMIDE | plastid | 2.1.2.3 | - | -
IMPCYCLOHYDROLASE-RXN:NIL | PHOSPHORIBOSYL-FORMAMIDO-CARBOXAMIDE => H2O + IMP | plastid | 3.5.4.10 | - | -

Subsystem: inosine-5'-phosphatebiosynthesisII, inosine-5'-phosphatebiosynthesisI